One subsystem of Bacteroides uniformis ATCC 8492 (cgj-tang/MAMBO_MCMC_run), a genome-scale metabolic model of Bacteroides uniformis ATCC 8492: 21 reactions and 13 genes.
The model file names no subsystems; reactions are grouped by the subsystem or pathway that their identifiers have in BiGG, VMH, KEGG or MetaCyc, so a group may be only a fragment of its pathway.

reaction | equation | compartment | EC | gene rule | PMID
dihydroxy-acid dehydratase (2,3-dihydroxy-3-methylbutanoate) | (R)-2,3-Dihydroxy-3-methylbutanoate → 3-methyl-2-oxobutanoate + H2O | cytosol | 4.2.1.9 | 411479.10.peg.1818 [g227] | -
3-methyl-2-oxobutanoate synthase | 3-Carboxy-3-hydroxy-4-methylpentanoate + CoA + H+ ⇌ 3-methyl-2-oxobutanoate + Acetyl-CoA + H2O | cytosol | 2.3.3.13, 4.1.3.12 | 411479.10.peg.1307 [g8] | -
valine transaminase | 2-Oxoglutarate + L-valine ⇌ 3-methyl-2-oxobutanoate + L-glutamate(1-) | cytosol | 2.6.1.42 | 411479.10.peg.3036 [g404] | -
isoleucine transaminase | 2-Oxoglutarate + L-isoleucine ⇌ 3-methyl-2-oxopentanoate + L-glutamate(1-) | cytosol | 2.6.1.42 | 411479.10.peg.3036 [g404] | -
leucine transaminase | 2-Oxoglutarate + L-leucine ⇌ 4-methyl-2-oxopentanoate + L-glutamate(1-) | cytosol | 2.6.1.6 | 411479.10.peg.3036 [g404] | -
citramalate synthase | Acetyl-CoA + H2O + pyruvate → (R)-2-Methylmalate + CoA + H+ | cytosol | - | 411479.10.peg.1310 [g184] | -
3-isopropylmalate dehydrogenase (EC 1.1.1.85) | 3-Carboxy-2-hydroxy-4-methylpentanoate + NAD+ ⇌ 3-Carboxy-4-methyl-2-oxopentanoate + H+ + NADH | cytosol | 1.1.1.85 | 411479.10.peg.1312 [g408] | -
2-Oxo-4-methyl-3-carboxypentanoate decarboxylation | 3-Carboxy-4-methyl-2-oxopentanoate + H+ → 4-methyl-2-oxopentanoate + CO2 | cytosol | 1.1.1.85 | - | -
3-isopropylmalate dehydratase | 3-Carboxy-2-hydroxy-4-methylpentanoate ⇌ 2-Isopropylmaleate + H2O | cytosol | 4.2.1.33 | 411479.10.peg.1308 [g409] and 411479.10.peg.1309 [g410] | -
2-isopropylmalate hydratase | 2-Isopropylmaleate + H2O ⇌ 3-Carboxy-3-hydroxy-4-methylpentanoate | cytosol | 4.2.1.33 | 0000000.0.peg.1308 [g411] and 0000000.0.peg.1309 [g412] | -
ketol-acid reductoisomerase (2,3-dihydroxy-3-methylbutanoate) | (R)-2,3-Dihydroxy-3-methylbutanoate + NADP+ ⇌ (S)-2-Acetolactate + H+ + NADPH | cytosol | 1.1.1.86 | 411479.10.peg.1814 [g414] | -
(S)-2-Acetolactate isomerase | (S)-2-Acetolactate ⇌ 2-Oxo-3-hydroxyisovalerate | cytosol | 5.4.99.3, 1.1.1.86 | 0000000.0.peg.1814 [g1] | -
ketol-acid reductoisomerase (2,3-dihydroxy-3-methylbutanoate) | (R)-2,3-Dihydroxy-3-methylbutanoate + NADP+ ⇌ 2-Oxo-3-hydroxyisovalerate + H+ + NADPH | cytosol | 1.1.1.86 | 411479.10.peg.1814 [g414] | -
Leucine oxidation by gut bacteria | 2 H2O + 3 L-leucine → CO2 + 2 Isocaproate + Isovalerate, 3-Methylbutanoate + 3 Ammonium | cytosol | - | - | -
Valine oxidation by gut bacteria | 4 H2O + 5 L-valine → CO2 + H+ + 6 Isobutyrate, 2-Methylpropanoate + 5 Ammonium | cytosol | - | - | -
(R)-2,3-Dihydroxy-3-methylpentanoate:NADP+ oxidoreductase | (R)-2,3-Dihydroxy-3-methylpentanoate + NADP+ ⇌ (R)-3-Hydroxy-3-methyl-2-oxopentanoate + H+ + NADPH | cytosol | 1.1.1.86 | 0000000.0.peg.1814 [g1] | -
(S)-2-Aceto-2-hydroxybutanoate isomerase | (S)-2-Aceto-2-hydroxybutanoate ⇌ (R)-3-Hydroxy-3-methyl-2-oxopentanoate | cytosol | 1.1.1.86, 5.4.99.3 | 0000000.0.peg.1814 [g1] | -
(S)-2-Aceto-2-hydroxybutanoate pyruvate-lyase (carboxylating) | 2-Oxobutanoate + Hydroxy ethyl Thiamin diphosphate ⇌ (S)-2-Aceto-2-hydroxybutanoate + Thiamine diphosphate | cytosol | 2.2.1.6 | 411479.10.peg.1816 [g34] and 411479.10.peg.1817 [g35] | -
ketol-acid reductoisomerase (2-Acetolactate) | (S)-2-Aceto-2-hydroxybutanoate + H+ + NADPH ⇌ (R)-2,3-Dihydroxy-3-methylpentanoate + NADP+ | cytosol | 1.1.1.86 | 411479.10.peg.1814 [g414] | -
Dihydroxy-acid dehydratase (2,3-dihydroxy-3-methylpentanoate) | (R)-2,3-Dihydroxy-3-methylpentanoate → 3-methyl-2-oxopentanoate + H2O | cytosol | 4.2.1.9 | 411479.10.peg.1818 [g227] | -
Lipoamide synthase | S-Acetyldihydrolipoamide + Thiamine diphosphate → Hydroxy ethyl Thiamin diphosphate + lipoamide | cytosol | 1.2.4.1 | - | -

Genes: 0000000.0.peg.1814, 411479.10.peg.1307, 411479.10.peg.1816, 411479.10.peg.1817, 411479.10.peg.1310, 411479.10.peg.1818, 411479.10.peg.3036, 411479.10.peg.1312, 411479.10.peg.1308, 411479.10.peg.1309, 0000000.0.peg.1308, 0000000.0.peg.1309, 411479.10.peg.1814

Subsystem: Valine, leucine, and isoleucine metabolism